Pathway: Peroxisome - Streptococcus mutans UA159 (serotype c)
KEGG pathway smu04146
Organism: Streptococcus mutans UA159 (serotype c) (Prokaryotes > Bacteria > Bacilli > Streptococcus)
The steps and any description are KEGG's general ones. This genome's genes are matched to them by orthology.
Class: Cellular Processes > Transport and catabolism

Genes
idh (SMU_672): isocitrate dehydrogenase [K00031; EC 1.1.1.42]
SMU_181: putative mevalonate kinase [K00869; EC 2.7.1.36]
SMU_851: conserved hypothetical protein [K03426; EC 3.6.1.22]
sod (SMU_629): putative manganese-type superoxide dismutase, Fe/Mn-SOD [K04564; EC 1.15.1.1]
